Murein Biosynthesis in an organism or community that the file does not name
Subsystem of modelCM (egreen18/LrGG_GEM), a genome-scale metabolic model of an organism or community that the file does not name. It holds 4 reactions and 4 genes.
The model file names no subsystems; reactions are grouped by the subsystem or pathway that their identifiers have in BiGG, VMH, KEGG or MetaCyc, so a group may be only a fragment of its pathway.

reaction | equation | compartment | EC | gene rule | PMID
Murein L,D-carboxypeptidase (murein4p4p) (periplasm) | H2O + Two linked disacharide tetrapeptide murein units (uncrosslinked, middle of chain) => D-Alanine + Two linked disacharide tetrapeptide and tripeptide murein units (uncrosslinked, middle of chain) | periplasm | 3.4.17.13 | - | -
Murein polymerizing transglycosylase | 2 Undecaprenyl-diphospho-N-acetylmuramoyl-(N-acetylglucosamine)-L-ala-D-glu-meso-2,6-diaminopimeloyl-D-ala-D-ala [cytosol] => 2 H+ [cytosol] + 2 Undecaprenyl diphosphate [cytosol] + Two linked disacharide pentapeptide murein units (uncrosslinked, middle of chain) [periplasm] | several | - | lcl_NC_013198_1_prot_WP_005685469_1_1746 or lcl_NC_013198_1_prot_WP_014569584_1_1244 | -
Murein crosslinking transpeptidase 1A:(A2pm->D-ala) (periplasm) | Two linked disacharide pentapeptide murein units (uncrosslinked, middle of chain) => D-Alanine + Two disacharide linked murein units, pentapeptide crosslinked tetrapeptide (A2pm->D-ala) (middle of chain) | periplasm | - | lcl_NC_013198_1_prot_WP_014569046_1_376 | -
Murein D,D-carboxypeptidase (murein5px4p) (periplasm) | H2O + Two disacharide linked murein units, pentapeptide crosslinked tetrapeptide (A2pm->D-ala) (middle of chain) => D-Alanine + Two disacharide linked murein units, tetrapeptide corsslinked tetrapeptide (A2pm->D-ala) (middle of chain) | periplasm | 3.4.16.4 | lcl_NC_013198_1_prot_WP_005685321_1_258 | -

Genes: lcl_NC_013198_1_prot_WP_014569046_1_376, lcl_NC_013198_1_prot_WP_005685321_1_258, lcl_NC_013198_1_prot_WP_005685469_1_1746, lcl_NC_013198_1_prot_WP_014569584_1_1244